A KEGG organism pathway
Organism: Candidatus Saccharibacteria bacterium GW2011_GWC2_44_17 (Prokaryotes > Bacteria > Bacteria incertae sedis > unclassified Saccharibacteria)
Genes are placed on KEGG's reference pathway by orthology. The organism may not use every step.
Only part of this genome's gene assignments is listed here.

Reactions
Succinate <=> Succinyl-CoA. ATP + Succinate + CoA <=> ADP + Orthophosphate + Succinyl-CoA (R00405, EC 6.2.1.5). Catalysed by succinyl-CoA synthetase alpha subunit: sucD (UW38_C0001G0738); succinyl-CoA synthetase beta subunit: sucC (UW38_C0001G0737).

This pathway is Propanoate metabolism - Candidatus Saccharibacteria bacterium GW2011_GWC2_44_17.
KEGG pathway sbag00640
Class: Metabolism > Carbohydrate metabolism
